A KEGG organism pathway
Organism: Arthrobacter sp. PAMC 25486 (Prokaryotes > Bacteria > Actinomycetota > Arthrobacter)
Derived from the reference map by orthology, which does not show that the pathway is active here.

[Reaction sequence 1]
1) beta-D-Glucose 6-phosphate => D-Glucono-1,5-lactone 6-phosphate. beta-D-Glucose 6-phosphate + NADP+ <=> D-Glucono-1,5-lactone 6-phosphate + NADPH + H+ (R02736, EC 1.1.1.363, 1.1.1.49). Catalysed by glucose-6-phosphate 1-dehydrogenase: ART_0734, ART_1178. Alternatively: beta-D-Glucose 6-phosphate + NAD+ <=> D-Glucono-1,5-lactone 6-phosphate + NADH + H+ (R10907, EC 1.1.1.363). Catalysed by glucose-6-phosphate 1-dehydrogenase: ART_0734, ART_1178.
2) D-Glucono-1,5-lactone 6-phosphate => 6-Phospho-D-gluconate. D-Glucono-1,5-lactone 6-phosphate + H2O <=> 6-Phospho-D-gluconate (R02035, EC 3.1.1.31). Catalysed by 6-phosphogluconolactonase: ART_0736; 6-phosphogluconolactonase: ART_4181.
3) 6-Phospho-D-gluconate => D-Ribulose 5-phosphate. 6-Phospho-D-gluconate + NADP+ <=> D-Ribulose 5-phosphate + CO2 + NADPH + H+ (R01528, EC 1.1.1.44). Catalysed by 6-phosphogluconate dehydrogenase: ART_1136, ART_2767. Alternatively: 6-Phospho-D-gluconate + NAD+ <=> D-Ribulose 5-phosphate + CO2 + NADH + H+ (R10221, EC 1.1.1.343). Catalysed by 6-phosphogluconate dehydrogenase: ART_1136, ART_2767.
4) D-Ribulose 5-phosphate <=> D-Xylulose 5-phosphate (R01529, EC 5.1.3.1). Catalysed by ribulose-phosphate 3-epimerase: ART_0281.
5) From the product of step 3: D-Ribulose 5-phosphate <=> D-Ribose 5-phosphate. D-Ribose 5-phosphate <=> D-Ribulose 5-phosphate (R01056, EC 5.3.1.6). Catalysed by ribose 5-phosphate isomerase B: ART_1069, ART_2220, ART_3796.
6) D-Ribose 5-phosphate + D-Xylulose 5-phosphate <=> Sedoheptulose 7-phosphate + D-Glyceraldehyde 3-phosphate. Sedoheptulose 7-phosphate + D-Glyceraldehyde 3-phosphate <=> D-Ribose 5-phosphate + D-Xylulose 5-phosphate (R01641, EC 2.2.1.1). Catalysed by transketolase: ART_0337, ART_0731.
7) Sedoheptulose 7-phosphate + D-Glyceraldehyde 3-phosphate <=> D-Erythrose 4-phosphate + D-Fructose 6-phosphate (R08575, EC 2.2.1.2). Catalysed by transaldolase: ART_0732.
8) D-Erythrose 4-phosphate + D-Xylulose 5-phosphate <=> D-Fructose 6-phosphate + D-Glyceraldehyde 3-phosphate. D-Fructose 6-phosphate + D-Glyceraldehyde 3-phosphate <=> D-Erythrose 4-phosphate + D-Xylulose 5-phosphate (R01067, EC 2.2.1.1). Catalysed by transketolase: ART_0337, ART_0731.
9) D-Fructose 6-phosphate <=> alpha-D-Glucose 6-phosphate. alpha-D-Glucose 6-phosphate <=> D-Fructose 6-phosphate (R13199, EC 5.3.1.9). Catalysed by glucose-6-phosphate isomerase: ART_0733.
10) alpha-D-Glucose 6-phosphate <=> beta-D-Glucose 6-phosphate (R02739, EC 5.3.1.9). Catalysed by glucose-6-phosphate isomerase: ART_0733.

[Reaction sequence 2]
1) alpha-D-Glucose => alpha-D-Glucose 6-phosphate. ATP + alpha-D-Glucose <=> ADP + alpha-D-Glucose 6-phosphate (R01786, EC 2.7.1.2). Catalysed by glucokinase: ART_0094, ART_1360, ART_3266, ART_4164. Alternatively: Polyphosphate + alpha-D-Glucose <=> Polyphosphate + alpha-D-Glucose 6-phosphate (R02189, EC 2.7.1.63). Catalysed by polyphosphate glucokinase: ART_0134, ART_4119.
2) alpha-D-Glucose 6-phosphate <=> D-Fructose 6-phosphate. Reaction R13199 (ART_0733), as in step 9 of reaction sequence 1.
3) D-Fructose 6-phosphate => D-Fructose 1,6-bisphosphate. ATP + D-Fructose 6-phosphate <=> ADP + D-Fructose 1,6-bisphosphate (R00756, EC 2.7.1.11). Catalysed by ATP-dependent phosphofructokinase / diphosphate-dependent phosphofructokinase: ART_2153.
4) D-Fructose 1,6-bisphosphate <=> Glycerone phosphate + D-Glyceraldehyde 3-phosphate (R01068, EC 4.1.2.13). Catalysed by fructose-bisphosphate aldolase, class II: ART_2452, ART_4166.
5) Glycerone phosphate <=> D-Glyceraldehyde 3-phosphate. D-Glyceraldehyde 3-phosphate <=> Glycerone phosphate (R01015, EC 5.3.1.1). Catalysed by triosephosphate isomerase (TIM): ART_0738.
6) D-Glyceraldehyde 3-phosphate <=> 3-Phospho-D-glyceroyl phosphate. D-Glyceraldehyde 3-phosphate + Orthophosphate + NAD+ <=> 3-Phospho-D-glyceroyl phosphate + NADH + H+ (R01061, EC 1.2.1.12). Catalysed by glyceraldehyde 3-phosphate dehydrogenase (phosphorylating): ART_0740, ART_1126.
7) 3-Phospho-D-glyceroyl phosphate <=> 3-Phospho-D-glycerate. ATP + 3-Phospho-D-glycerate <=> ADP + 3-Phospho-D-glyceroyl phosphate (R01512, EC 2.7.2.3). Catalysed by phosphoglycerate kinase: ART_0739.
8) 3-Phospho-D-glycerate <=> 2-Phospho-D-glycerate. 2-Phospho-D-glycerate <=> 3-Phospho-D-glycerate (R01518, EC 5.4.2.11). Catalysed by 2,3-bisphosphoglycerate-dependent phosphoglycerate mutase: ART_3314.
9) 2-Phospho-D-glycerate <=> Phosphoenolpyruvate. 2-Phospho-D-glycerate <=> Phosphoenolpyruvate + H2O (R00658, EC 4.2.1.11). Catalysed by enolase 1/2/3: ART_3916.
10) Phosphoenolpyruvate => Pyruvate. ATP + Pyruvate <=> ADP + Phosphoenolpyruvate (R00200, EC 2.7.1.40). Catalysed by pyruvate kinase: ART_0302.

[Reaction sequence 3]
1) Acetyl-CoA + Oxaloacetate <=> Citrate. Citrate + CoA <=> Acetyl-CoA + H2O + Oxaloacetate (R00351, EC 2.3.3.1, 2.3.3.5). Catalysed by citrate synthase: ART_1897; 2-methylcitrate synthase: ART_0026.
2) Citrate => Isocitrate. Citrate <=> cis-Aconitate + H2O (R01325, EC 4.2.1.3). Catalysed by aconitate hydratase: ART_0251, ART_0647. Then: Isocitrate <=> cis-Aconitate + H2O (R01900, EC 4.2.1.3). Catalysed by aconitate hydratase: ART_0251, ART_0647. Alternatively: Citrate <=> Isocitrate (R01324, EC 4.2.1.3). Catalysed by aconitate hydratase: ART_0251, ART_0647.
3) Isocitrate => 2-Oxoglutarate. Isocitrate + NADP+ <=> Oxalosuccinate + NADPH + H+ (R01899, EC 1.1.1.42). Catalysed by isocitrate dehydrogenase: ART_3866. Then: Oxalosuccinate <=> 2-Oxoglutarate + CO2 (R00268, EC 1.1.1.42). Catalysed by isocitrate dehydrogenase: ART_3866. Alternatively: Isocitrate + NADP+ <=> 2-Oxoglutarate + CO2 + NADPH + H+ (R00267, EC 1.1.1.42). Catalysed by isocitrate dehydrogenase: ART_3866.
4) 2-Oxoglutarate + Enzyme N6-(lipoyl)lysine => [Dihydrolipoyllysine-residue succinyltransferase] S-succinyldihydrolipoyllysine. 2-Oxoglutarate + Thiamin diphosphate <=> 3-Carboxy-1-hydroxypropyl-ThPP + CO2 (R00621, EC 1.2.4.2). Catalysed by multifunctional 2-oxoglutarate metabolism enzyme: ART_1540. Then: 3-Carboxy-1-hydroxypropyl-ThPP + Enzyme N6-(lipoyl)lysine <=> [Dihydrolipoyllysine-residue succinyltransferase] S-succinyldihydrolipoyllysine + Thiamin diphosphate (R03316, EC 1.2.4.2). Catalysed by multifunctional 2-oxoglutarate metabolism enzyme: ART_1540. Alternatively: 2-Oxoglutarate + Enzyme N6-(lipoyl)lysine <=> [Dihydrolipoyllysine-residue succinyltransferase] S-succinyldihydrolipoyllysine + CO2 (R01700, EC 1.2.4.2). Catalysed by multifunctional 2-oxoglutarate metabolism enzyme: ART_1540.
5) [Dihydrolipoyllysine-residue succinyltransferase] S-succinyldihydrolipoyllysine => Succinyl-CoA + Enzyme N6-(dihydrolipoyl)lysine. Succinyl-CoA + Enzyme N6-(dihydrolipoyl)lysine <=> CoA + [Dihydrolipoyllysine-residue succinyltransferase] S-succinyldihydrolipoyllysine (R02570, EC 2.3.1.61). Catalysed by multifunctional 2-oxoglutarate metabolism enzyme: ART_1540.
6) Enzyme N6-(dihydrolipoyl)lysine => Enzyme N6-(lipoyl)lysine. Enzyme N6-(dihydrolipoyl)lysine + NAD+ <=> Enzyme N6-(lipoyl)lysine + NADH + H+ (R07618, EC 1.8.1.4). Catalysed by dihydrolipoyl dehydrogenase: ART_0215.
7) Succinyl-CoA <=> Succinate. ATP + Succinate + CoA <=> ADP + Orthophosphate + Succinyl-CoA (R00405, EC 6.2.1.5). Catalysed by succinyl-CoA synthetase alpha subunit: ART_3749; succinyl-CoA synthetase beta subunit: ART_3748. Alternatively: Succinyl-CoA + Acetate <=> Acetyl-CoA + Succinate (R10343, EC 2.8.3.18). Catalysed by succinyl-CoA:acetate CoA-transferase: ART_3835.
8) Succinate <=> Fumarate. Quinone + Succinate <=> Hydroquinone + Fumarate (R02164, EC 1.3.5.1). Catalysed by succinate dehydrogenase flavoprotein subunit: ART_0344, ART_0448, ART_3898; succinate dehydrogenase iron-sulfur subunit: ART_0343, ART_3897; succinate dehydrogenase cytochrome b subunit: ART_0345, ART_3900; succinate dehydrogenase membrane anchor subunit: ART_3899.
9) Fumarate <=> (S)-Malate. (S)-Malate <=> Fumarate + H2O (R01082, EC 4.2.1.2). Catalysed by fumarate hydratase, class II: ART_3953.
10) (S)-Malate => Oxaloacetate. (S)-Malate + NAD+ <=> Oxaloacetate + NADH + H+ (R00342, EC 1.1.1.37). Catalysed by malate dehydrogenase: ART_1958. Alternatively: (S)-Malate + Quinone <=> Oxaloacetate + Hydroquinone (R00361, EC 1.1.5.4). Catalysed by malate dehydrogenase (quinone): ART_1377.

[Reaction sequence 4]
1) Acetyl-CoA + Oxaloacetate <=> Citrate. Reaction R00351 (ART_1897, ART_0026), as in step 1 of reaction sequence 3.
2) Citrate => cis-Aconitate. Reaction R01325 (ART_0251, ART_0647), as in step 2 of reaction sequence 3.
3) cis-Aconitate => Isocitrate. Reaction R01900 (ART_0251, ART_0647), as in step 2 of reaction sequence 3.
4) Isocitrate => Glyoxylate. Isocitrate <=> Succinate + Glyoxylate (R00479, EC 4.1.3.1). Catalysed by isocitrate/methylisocitrate lyase: ART_3158.
5) Acetyl-CoA + Glyoxylate <=> (S)-Malate. (S)-Malate + CoA <=> Acetyl-CoA + H2O + Glyoxylate (R00472, EC 2.3.3.9). Catalysed by malate synthase: ART_3157.
6) (S)-Malate <=> Oxaloacetate. Reaction R00342 (ART_1958), as in step 10 of reaction sequence 3.

[Reaction sequence 5]
1) Glycine + Lipoylprotein <=> [Protein]-S8-aminomethyldihydrolipoyllysine + CO2 (R03425, EC 1.4.4.2). Catalysed by glycine cleavage system P protein (glycine dehydrogenase): ART_0091, ART_1858; glycine cleavage system P protein (glycine dehydrogenase) subunit 1: ART_3577; glycine cleavage system P protein (glycine dehydrogenase) subunit 2: ART_3576.
2) [Protein]-S8-aminomethyldihydrolipoyllysine + Tetrahydrofolate <=> Dihydrolipoylprotein + 5,10-Methylenetetrahydrofolate + Ammonia (R04125, EC 2.1.2.10). Catalysed by glycine cleavage system T protein (aminomethyltransferase): ART_0217, ART_1857.
3) Dihydrolipoylprotein => Lipoylprotein. Dihydrolipoylprotein + NAD+ <=> Lipoylprotein + NADH + H+ (R03815, EC 1.8.1.4). Catalysed by dihydrolipoyl dehydrogenase: ART_0215.
4) From the substrate of step 2: Glycine + Tetrahydrofolate => Ammonia + 5,10-Methylenetetrahydrofolate. Glycine + Tetrahydrofolate + NAD+ <=> 5,10-Methylenetetrahydrofolate + Ammonia + CO2 + NADH + H+ (R01221, EC 1.4.1.27). Catalysed by glycine cleavage system P protein (glycine dehydrogenase): ART_0091, ART_1858; glycine cleavage system P protein (glycine dehydrogenase) subunit 1: ART_3577; glycine cleavage system P protein (glycine dehydrogenase) subunit 2: ART_3576; dihydrolipoyl dehydrogenase: ART_0215; glycine cleavage system T protein (aminomethyltransferase): ART_0217, ART_1857; glycine cleavage system H protein: ART_0085, ART_1856.

[Reaction sequence 6]
1) 3-Phospho-D-glycerate => 3-Phosphonooxypyruvate. 3-Phospho-D-glycerate + NAD+ <=> 3-Phosphonooxypyruvate + NADH + H+ (R01513, EC 1.1.1.95). Catalysed by D-3-phosphoglycerate dehydrogenase / 2-oxoglutarate reductase: ART_1350, ART_1356.
2) 3-Phosphonooxypyruvate => O-Phospho-L-serine. O-Phospho-L-serine + 2-Oxoglutarate <=> 3-Phosphonooxypyruvate + L-Glutamate (R04173, EC 2.6.1.52). Catalysed by phosphoserine aminotransferase: ART_3715.
3) O-Phospho-L-serine => L-Serine. O-Phospho-L-serine + H2O <=> L-Serine + Orthophosphate (R00582, EC 3.1.3.3). Catalysed by phosphoserine phosphatase: ART_0705.

[Reaction sequence 7]
1) L-Serine => O-Acetyl-L-serine. L-Serine + Acetyl-CoA <=> O-Acetyl-L-serine + CoA (R00586, EC 2.3.1.30). Catalysed by serine O-acetyltransferase: ART_1133.
2) O-Acetyl-L-serine + Hydrogen sulfide => L-Cysteine. O-Acetyl-L-serine + Hydrogen sulfide <=> L-Cysteine + Acetate (R00897, EC 2.5.1.47). Catalysed by cysteine synthase: ART_1132, ART_1506.

[Reaction sequence 8]
1) Acetyl-CoA <=> Acetyl phosphate. Acetyl-CoA + Orthophosphate <=> CoA + Acetyl phosphate (R00230, EC 2.3.1.8). Catalysed by phosphate acetyltransferase: ART_2333.
2) Acetyl phosphate <=> Acetate. ATP + Acetate <=> ADP + Acetyl phosphate (R00315, EC 2.7.2.1). Catalysed by acetate kinase: ART_2332.

[Reaction sequence 9 (genes listed for only part of it)]
1) CO2 + D-Ribulose 1,5-bisphosphate => 3-Phospho-D-glycerate. Reaction R00024. No gene is listed for this step.
2) 3-Phospho-D-glycerate <=> 3-Phospho-D-glyceroyl phosphate. Reaction R01512 (ART_0739), as in step 7 of reaction sequence 2.
3) 3-Phospho-D-glyceroyl phosphate <=> D-Glyceraldehyde 3-phosphate. Reaction R01061 (ART_0740, ART_1126), as in step 6 of reaction sequence 2.
4) D-Glyceraldehyde 3-phosphate <=> Glycerone phosphate. Reaction R01015 (ART_0738), as in step 5 of reaction sequence 2.
5) D-Glyceraldehyde 3-phosphate + Glycerone phosphate <=> D-Fructose 1,6-bisphosphate. Reaction R01068 (ART_2452, ART_4166), as in step 4 of reaction sequence 2.
6) D-Fructose 1,6-bisphosphate => D-Fructose 6-phosphate. D-Fructose 1,6-bisphosphate + H2O <=> D-Fructose 6-phosphate + Orthophosphate (R00762, EC 3.1.3.11). Catalysed by fructose-1,6-bisphosphatase II: ART_3956.
7) D-Fructose 6-phosphate + D-Glyceraldehyde 3-phosphate <=> D-Erythrose 4-phosphate + D-Xylulose 5-phosphate. Reaction R01067 (ART_0337, ART_0731), as in step 8 of reaction sequence 1.
8) D-Erythrose 4-phosphate + Glycerone phosphate => Sedoheptulose 1,7-bisphosphate. Sedoheptulose 1,7-bisphosphate <=> Glycerone phosphate + D-Erythrose 4-phosphate (R01829, EC 4.1.2.13). Catalysed by fructose-bisphosphate aldolase, class II: ART_2452, ART_4166.
9) From the product of step 7: D-Erythrose 4-phosphate + D-Fructose 6-phosphate <=> Sedoheptulose 7-phosphate + D-Glyceraldehyde 3-phosphate. Reaction R08575 (ART_0732), as in step 7 of reaction sequence 1.
10) From the product of step 8: Sedoheptulose 1,7-bisphosphate => Sedoheptulose 7-phosphate. Reaction R01845. No gene is listed for this step.
11) Sedoheptulose 7-phosphate + D-Glyceraldehyde 3-phosphate <=> D-Ribose 5-phosphate + D-Xylulose 5-phosphate. Reaction R01641 (ART_0337, ART_0731), as in step 6 of reaction sequence 1.
12) D-Ribose 5-phosphate <=> D-Ribulose 5-phosphate. Reaction R01056 (ART_1069, ART_2220, ART_3796), as in step 5 of reaction sequence 1.
13) From the product of step 11: D-Xylulose 5-phosphate <=> D-Ribulose 5-phosphate. Reaction R01529 (ART_0281), as in step 4 of reaction sequence 1.
14) D-Ribulose 5-phosphate => D-Ribulose 1,5-bisphosphate. Reaction R01523. No gene is listed for this step.

[Reaction sequence 10 (genes listed for only part of it)]
1) D-Ribulose 1,5-bisphosphate => 2-Phosphoglycolate + 3-Phospho-D-glycerate. Reaction R03140. No gene is listed for this step.
2) 2-Phosphoglycolate => Glycolate. Reaction R01334. No gene is listed for this step.
3) Glycolate + Oxygen => Glyoxylate + Hydrogen peroxide. Reaction R00475. No gene is listed for this step.
4) Hydrogen peroxide => Oxygen. 2 Hydrogen peroxide <=> Oxygen + 2 H2O (R00009, EC 1.11.1.6). Catalysed by catalase: ART_0324, ART_2241, ART_3540.
5) From the product of step 3: Glyoxylate + L-Glutamate => 2-Oxoglutarate + Glycine. Glycine + 2-Oxoglutarate <=> Glyoxylate + L-Glutamate (R00372, EC 2.6.1.44). Catalysed by alanine-glyoxylate transaminase / serine-glyoxylate transaminase / serine-pyruvate transaminase: ART_1825.
  Alternative to step 5: Glyoxylate => Glycine. L-Alanine + Glyoxylate <=> Pyruvate + Glycine (R00369, EC 2.6.1.44). Catalysed by alanine-glyoxylate transaminase / serine-glyoxylate transaminase / serine-pyruvate transaminase: ART_1825.
6) Glycine => L-Serine. 5,10-Methylenetetrahydrofolate + Glycine + H2O <=> Tetrahydrofolate + L-Serine (R00945, EC 2.1.2.1). Catalysed by glycine hydroxymethyltransferase: ART_1484, ART_1855, ART_3884.
7) L-Serine + Glyoxylate <=> Hydroxypyruvate + Glycine (R00588, EC 2.6.1.45). Catalysed by alanine-glyoxylate transaminase / serine-glyoxylate transaminase / serine-pyruvate transaminase: ART_1825.
8) Hydroxypyruvate => D-Glycerate. Reaction R01388 or R01392. No gene is listed for this step.
9) D-Glycerate => 3-Phospho-D-glycerate. Reaction R01514. No gene is listed for this step.
10) From the product of step 7: Glycine => Ammonia. Reaction R01221 (ART_0091, ART_1858, ART_3577, ART_3576, ART_0215, ART_0217, ART_1857, ART_0085, ART_1856), as in step 4 of reaction sequence 5.

[Reaction sequence 11 (genes listed for only part of it)]
1) D-Gluconic acid => 2-Dehydro-3-deoxy-D-gluconate. Reaction R01538. No gene is listed for this step.
2) 2-Dehydro-3-deoxy-D-gluconate => 2-Dehydro-3-deoxy-6-phospho-D-gluconate. ATP + 2-Dehydro-3-deoxy-D-gluconate <=> ADP + 2-Dehydro-3-deoxy-6-phospho-D-gluconate (R01541, EC 2.7.1.45). Catalysed by 2-dehydro-3-deoxygluconokinase: ART_0020, ART_2461.
3) 2-Dehydro-3-deoxy-6-phospho-D-gluconate <=> D-Glyceraldehyde 3-phosphate + Pyruvate (R05605, EC 4.1.2.14). Catalysed by 2-dehydro-3-deoxyphosphogluconate aldolase / (4S)-4-hydroxy-2-oxoglutarate aldolase: ART_0023, ART_2462.
4) D-Glyceraldehyde 3-phosphate <=> 3-Phospho-D-glyceroyl phosphate. Reaction R01061 (ART_0740, ART_1126), as in step 6 of reaction sequence 2.
5) 3-Phospho-D-glyceroyl phosphate <=> 3-Phospho-D-glycerate. Reaction R01512 (ART_0739), as in step 7 of reaction sequence 2.

[Further reactions]
  Acetyl-CoA => Malonyl-CoA. ATP + Acetyl-CoA + HCO3- <=> ADP + Orthophosphate + Malonyl-CoA (R00742, EC 6.4.1.2). Catalysed by acetyl-CoA/propionyl-CoA/long-chain acyl-CoA carboxylase, biotin carboxylase, biotin carboxyl carrier protein: ART_3498, ART_4071.
  3-Hydroxypropionyl-CoA => Propenoyl-CoA. 3-Hydroxypropionyl-CoA <=> Propenoyl-CoA + H2O (R03045, EC 4.2.1.17). Catalysed by 3-hydroxyacyl-CoA dehydrogenase / enoyl-CoA hydratase / 3-hydroxybutyryl-CoA epimerase: ART_1760.
  Propanoyl-CoA => (S)-Methylmalonyl-CoA. ATP + Propanoyl-CoA + HCO3- <=> ADP + Orthophosphate + (S)-Methylmalonyl-CoA (R01859, EC 6.4.1.3). Catalysed by acetyl-CoA/propionyl-CoA/long-chain acyl-CoA carboxylase, biotin carboxylase, biotin carboxyl carrier protein: ART_3498, ART_4071; propionyl-CoA/long-chain acyl-CoA carboxylase carboxyl transferase subunit: ART_4090.
  Crotonoyl-CoA <=> (S)-3-Hydroxybutanoyl-CoA. (S)-3-Hydroxybutanoyl-CoA <=> Crotonoyl-CoA + H2O (R03026, EC 4.2.1.150, 4.2.1.17). Catalysed by short-chain-enoyl-CoA hydratase: ART_2324; 3-hydroxyacyl-CoA dehydrogenase / enoyl-CoA hydratase / 3-hydroxybutyryl-CoA epimerase: ART_1760.
  (S)-3-Hydroxybutanoyl-CoA <=> Acetoacetyl-CoA. (S)-3-Hydroxybutanoyl-CoA + NAD+ <=> Acetoacetyl-CoA + NADH + H+ (R01975, EC 1.1.1.35). Catalysed by 3-hydroxyacyl-CoA dehydrogenase / enoyl-CoA hydratase / 3-hydroxybutyryl-CoA epimerase: ART_1760.
  Acetoacetyl-CoA <=> Acetyl-CoA. 2 Acetyl-CoA <=> CoA + Acetoacetyl-CoA (R00238, EC 2.3.1.9). Catalysed by acetyl-CoA C-acetyltransferase: ART_0689, ART_0717, ART_1761, ART_2137, ART_3450.
  Phosphoenolpyruvate => Oxaloacetate. Orthophosphate + Oxaloacetate <=> H2O + Phosphoenolpyruvate + CO2 (R00345, EC 4.1.1.31). Catalysed by phosphoenolpyruvate carboxylase: ART_3224.
  Pyruvate => Oxaloacetate. ATP + Pyruvate + HCO3- <=> ADP + Orthophosphate + Oxaloacetate (R00344, EC 6.4.1.1). Catalysed by pyruvate carboxylase: ART_0092.
  Acetate => Acetyl-CoA. ATP + Acetate + CoA <=> AMP + Diphosphate + Acetyl-CoA (R00235, EC 6.2.1.1). Catalysed by acetyl-CoA synthetase: ART_1556, ART_2469, ART_3055.
  10-Formyltetrahydrofolate => 5,10-Methenyltetrahydrofolate. 5,10-Methenyltetrahydrofolate + H2O <=> 10-Formyltetrahydrofolate + H+ (R01655, EC 3.5.4.9). Catalysed by methylenetetrahydrofolate dehydrogenase (NADP+) / methenyltetrahydrofolate cyclohydrolase: ART_3885.
  5,10-Methenyltetrahydrofolate => 5,10-Methylenetetrahydrofolate. 5,10-Methylenetetrahydrofolate + NADP+ <=> 5,10-Methenyltetrahydrofolate + NADPH (R01220, EC 1.5.1.5). Catalysed by methylenetetrahydrofolate dehydrogenase (NADP+) / methenyltetrahydrofolate cyclohydrolase: ART_3885.
  5,10-Methylenetetrahydrofolate => 5-Methyltetrahydrofolate. 5-Methyltetrahydrofolate + NAD+ <=> 5,10-Methylenetetrahydrofolate + NADH + H+ (R07168, EC 1.5.1.54). Catalysed by methylenetetrahydrofolate reductase (NADH): ART_1023.
  Propanoyl-CoA => Propenoyl-CoA. Propanoyl-CoA + Oxygen <=> Propenoyl-CoA + Hydrogen peroxide (R12356, EC 1.3.3.6). Catalysed by acyl-CoA oxidase: ART_0691.
  3-Oxopropanoate => Acetyl-CoA. 3-Oxopropanoate + CoA + NAD+ <=> Acetyl-CoA + CO2 + NADH + H+ (R00705, EC 1.2.1.18, 1.2.1.27). Catalysed by malonate-semialdehyde dehydrogenase (acetylating) / methylmalonate-semialdehyde dehydrogenase: ART_2402.
  3-Oxopropanoate => Acetyl-CoA. 3-Oxopropanoate + CoA + NADP+ <=> Acetyl-CoA + CO2 + NADPH + H+ (R00706, EC 1.2.1.18). Catalysed by malonate-semialdehyde dehydrogenase (acetylating) / methylmalonate-semialdehyde dehydrogenase: ART_2402.
  D-Ribose 5-phosphate <=> 5-Phospho-alpha-D-ribose 1-diphosphate. ATP + D-Ribose 5-phosphate <=> AMP + 5-Phospho-alpha-D-ribose 1-diphosphate (R01049, EC 2.7.6.1). Catalysed by ribose-phosphate pyrophosphokinase: ART_4001.
  2-Methylcitrate => (Z)-But-2-ene-1,2,3-tricarboxylate. 2-Methylcitrate <=> (Z)-But-2-ene-1,2,3-tricarboxylate + H2O (R04424, EC 4.2.1.79). Catalysed by 2-methylcitrate dehydratase: ART_0028.
  Pyruvate => Acetyl-CoA. Pyruvate + CoA + NAD+ <=> Acetyl-CoA + CO2 + NADH + H+ (R00209, EC 1.2.1.104). Catalysed by pyruvate dehydrogenase E1 component subunit alpha: ART_0340; pyruvate dehydrogenase E1 component subunit beta: ART_0339; pyruvate dehydrogenase E1 component: ART_1148; dihydrolipoyl dehydrogenase: ART_0215; pyruvate dehydrogenase E2 component (dihydrolipoyllysine-residue acetyltransferase): ART_0214, ART_0338.
  Butanoyl-CoA => Crotonoyl-CoA. Butanoyl-CoA + FAD <=> FADH2 + Crotonoyl-CoA (R01175, EC 1.3.3.6). Catalysed by acyl-CoA oxidase: ART_0691.
  (S)-3-Hydroxybutanoyl-CoA <=> Acetoacetyl-CoA. (S)-3-Hydroxybutanoyl-CoA + NADP+ <=> Acetoacetyl-CoA + NADPH + H+ (R01976, EC 1.1.1.157). Catalysed by 3-hydroxybutyryl-CoA dehydrogenase: ART_2323, ART_3572, ART_3797.
  2-Oxoglutarate => Succinyl-CoA. 2-Oxoglutarate + CoA + NAD+ <=> Succinyl-CoA + CO2 + NADH + H+ (R08549, EC 1.2.1.105). Catalysed by dihydrolipoyl dehydrogenase: ART_0215; multifunctional 2-oxoglutarate metabolism enzyme: ART_1540.
  alpha-D-Glucose 6-phosphate <=> beta-D-Fructose 6-phosphate (R02740, EC 5.3.1.9). Catalysed by glucose-6-phosphate isomerase: ART_0733.
  L-Serine => Ammonia + Pyruvate. L-Serine <=> Pyruvate + Ammonia (R00220, EC 4.3.1.17, 4.3.1.19). Catalysed by L-serine dehydratase: ART_1489, ART_1854; threonine dehydratase: ART_0807, ART_3930.
  D-Gluconic acid => 6-Phospho-D-gluconate. ATP + D-Gluconic acid <=> ADP + 6-Phospho-D-gluconate (R01737, EC 2.7.1.12). Catalysed by gluconokinase: ART_1517, ART_1524.
  Formaldehyde => Formate. Formaldehyde + NAD+ + H2O <=> Formate + NADH + H+ (R00604, EC 1.2.1.46). Catalysed by glutathione-independent formaldehyde dehydrogenase: ART_2636.

[Other genes on the map]
  ART_0027: methylisocitrate lyase [K03417; EC 4.1.3.30]

This pathway is Carbon metabolism - Arthrobacter sp. PAMC 25486.
KEGG pathway arm01200
Class: Pathway map

Carbon metabolism is the most basic aspect of life. This map presents an overall view of central carbon metabolism, where the number of carbons is shown for each compound denoted by a circle, excluding a cofactor (CoA, CoM, THF, or THMPT) that is replaced by an asterisk. The map contains carbon utilization pathways of glycolysis (map00010), pentose phosphate pathway (map00030), and citrate cycle (map00020), and six known carbon fixation pathways (map00710 and map00720) as well as some pathways of methane metabolism (map00680). The six carbon fixation pathways are: (1) reductive pentose phosphate cycle (Calvin cycle) in plants and cyanobacteria that perform oxygenic photosynthesis, (2) reductive citrate cycle in photosynthetic green sulfur bacteria and some chemolithoautotrophs, (3) 3-hydroxypropionate bi-cycle in photosynthetic green nonsulfur bacteria, two variants of 4-hydroxybutyrate pathways in Crenarchaeota called (4) hydroxypropionate-hydroxybutyrate cycle and (5) dicarboxylate-hydroxybutyrate cycle, and (6) reductive acetyl-CoA pathway in methanogenic bacteria.

[Modules complete in this genome]
  Serine biosynthesis, glycerate-3P => serine (M00020)
  Cysteine biosynthesis, serine => cysteine (M00021)
  Citrate cycle, first carbon oxidation, oxaloacetate => 2-oxoglutarate (M00010)
  Citrate cycle, second carbon oxidation, 2-oxoglutarate => oxaloacetate (M00011)
  Glyoxylate cycle (M00012)
  Glycolysis, core module involving three-carbon compounds (M00002)
  Pentose phosphate pathway (Pentose phosphate cycle) (M00004)
  PRPP biosynthesis, ribose-5P => PRPP (M00005)
  Pentose phosphate pathway, oxidative phase, glucose-6P => ribulose-5P (M00006)
  Glycolysis (Embden-Meyerhof pathway), glucose => pyruvate (M00001)
  Pentose phosphate pathway, non-oxidative phase, fructose-6P => ribose-5P (M00007)
  Citrate cycle (TCA cycle, Krebs cycle) (M00009)
  Glycine cleavage system (M00621)
  Phosphate acetyltransferase-acetate kinase pathway, acetyl-CoA => acetate (M00579)
  CAM (Crassulacean acid metabolism), dark (M00168)
  Pyruvate oxidation, pyruvate => acetyl-CoA (M00307)
  Methylcitrate cycle (M00982)
